modelSCE_Inulinase (edkerk/pcSecYeastSpecies): genome-scale metabolic model of Saccharomyces cerevisiae S288C
File modelSCE_Inulinase.mat in the GitHub repository edkerk/pcSecYeastSpecies.

The model has 37728 reactions, 25812 metabolites and 1156 genes. Metabolites by compartment: cytoplasm 13580, endoplasmic reticulum 6458, Golgi 1708, mitochondrion 1320, nucleus 963, endoplasmic reticulum membrane 419, cell envelope 289, extracellular 270, lipid particle 166, peroxisome 165, mitochondrial membrane 145, vacuolar membrane 116, Golgi membrane 111, vacuole 102.
The model file names no subsystems; reactions are grouped by the subsystem or pathway that their identifiers have in BiGG, VMH, KEGG or MetaCyc, so a group may be only a fragment of its pathway.

Subsystems (reactions, genes):
- Reactions with no subsystem: 21267, 874
- Transport: 9745, 290
- Exchange and demand reactions: 6716, 0

Biomass reaction biomass pseudoreaction: 30 H2O + 30 ATP + lipid + 0.31 protein + carbohydrate + RNA + DNA + cofactor + ion => 30 H+ + 30 phosphate + 30 ADP + biomass